One subsystem of EMBL GEMs Prevotella multiformis DSM 16608, a genome-scale metabolic model of Prevotella multiformis DSM 16608: 8 reactions and 1 gene.
The model file names no subsystems; reactions are grouped by the subsystem or pathway that their identifiers have in BiGG, VMH, KEGG or MetaCyc, so a group may be only a fragment of its pathway.

reaction | equation | compartment | EC | gene rule | PMID
2-oxobutanoate transport via diffusion (extracellular to periplasm) | 2-Oxobutanoate [extracellular space] <=> 2-Oxobutanoate [periplasm] | several | - | WP_040555095.1 | -
4-Hydroxybenzoate transport (extracellular) | 4-Hydroxybenzoate [extracellular space] <=> 4-Hydroxybenzoate [periplasm] | several | - | WP_040555095.1 | -
Cromate transport via diffusion (extracellular to periplasm) | Chromate [extracellular space] <=> Chromate [periplasm] | several | - | WP_040555095.1 | -
Fe-enterobactin transport via ton system (extracellular) | Fe-enterobactin [extracellular space] + H+ [periplasm] => H+ [cytosol] + Fe-enterobactin [periplasm] | several | - | - | -
Guanine transport via diffusion (extracellular to periplasm) | Guanine [extracellular space] <=> Guanine [periplasm] | several | - | WP_040555095.1 | -
KDO(2)-lipid IV A transport via vector (periplasm to extracellular) | KDO(2)-lipid IV(A) [periplasm] => KDO(2)-lipid IV(A) [extracellular space] | several | - | - | -
Salmochelin S4 Fe III transport via ton system extracellular | H+ [periplasm] + Salmochelin-S4-Fe-III [extracellular space] => H+ [cytosol] + Salmochelin-S4-Fe-III [periplasm] | several | - | - | -
Toluene  outer membrane porin transport | Toluene [extracellular space] <=> Toluene [periplasm] | several | - | WP_040555095.1 | -

Subsystem: Transport, Outer Membrane